De Novo Triacylglycerol Biosynthesis TG(18:1(9Z)/20:3(5Z,8Z,11Z)/22:6(4Z,7Z,10Z,13Z,16Z,19Z)) (SMP0066532, PW067542)

Organism: Mus musculus
Category: Metabolic

Reactions and transport
1. NADH + Dihydroxyacetone phosphate + Hydrogen Ion => NAD + Glycerol 3-phosphate; catalyst: Glycerol-3-phosphate dehydrogenase [NAD(+)], cytoplasmic (Gpd1)
2. Oleoyl-CoA + Glycerol 3-phosphate => Coenzyme A + LPA(18:1(9Z)/0:0); catalyst: Glycerol-3-phosphate acyltransferase 1, mitochondrial (Gpam)
3. Transport: LPA(18:1(9Z)/0:0) [Mitochondrial Outer Membrane] => LPA(18:1(9Z)/0:0) [Endoplasmic Reticulum Membrane]
4. LPA(18:1(9Z)/0:0) + Meadoyl-CoA => Coenzyme A + PA(18:1(9Z)/20:3(5Z,8Z,11Z)); catalyst: 1-acyl-sn-glycerol-3-phosphate acyltransferase beta (Agpat2)
5. PA(18:1(9Z)/20:3(5Z,8Z,11Z)) + Water => DG(18:1(9Z)/20:3(5Z,8Z,11Z)/0:0) + Phosphate; catalyst: Phosphatidate phosphatase LPIN1 (Lpin1)
6. DG(18:1(9Z)/20:3(5Z,8Z,11Z)/0:0) + Docosahexaenoyl-CoA => Coenzyme A + TG(18:1(9Z)/20:3(5Z,8Z,11Z)/22:6(4Z,7Z,10Z,13Z,16Z,19Z)); catalyst: Diacylglycerol O-acyltransferase 1 (Dgat1)

Linked pathways
Glycolysis via Dihydroxyacetone phosphate

Proteins
Diacylglycerol O-acyltransferase 1 (Dgat1, Q9Z2A7); Glycerol-3-phosphate acyltransferase 1, mitochondrial (Gpam, Q61586); Phosphatidate phosphatase LPIN1 (Lpin1, Q91ZP3); 1-acyl-sn-glycerol-3-phosphate acyltransferase beta (Agpat2, Q8K3K7); Glycerol-3-phosphate dehydrogenase [NAD(+)], cytoplasmic (Gpd1, P13707)

Metabolites
Coenzyme A; DG(18:1(9Z)/20:3(5Z,8Z,11Z)/0:0); Dihydroxyacetone phosphate; Docosahexaenoyl-CoA; Glycerol 3-phosphate; Hydrogen Ion; LPA(18:1(9Z)/0:0); Meadoyl-CoA; NAD; NADH; Oleoyl-CoA; PA(18:1(9Z)/20:3(5Z,8Z,11Z)); Phosphate; TG(18:1(9Z)/20:3(5Z,8Z,11Z)/22:6(4Z,7Z,10Z,13Z,16Z,19Z)); Water

Description
A triglyceride (TG, triacylglycerol, TAG, or triacylglyceride) is an ester derived from glycerol and three fatty acids. Triglycerides are the main constituents of body fat in humans and other animals, as well as vegetable fat. They are also present in the blood to enable the bidirectional transference of adipose fat and blood glucose from the liver, and are a major component of human skin oils (Wikipedia). De novo biosynthesis of triglycerides is also known as the phosphatidic acid pathway, and it is mainly associated with the liver and adipose tissue. All membrane-localized enzymes are coloured dark green in the image. First, dihydroxyacetone phosphate (or glycerone phosphate) from glycolysis is used by the cytosolic enzyme glycerol-3-phosphate dehydrogenase [NAD(+)] to synthesize sn-glycerol 3-phosphate. Second, the mitochondrial outer membrane enzyme glycerol-3-phosphate acyltransferase esterifies an acyl-group to the sn-1 position of sn-glycerol 3-phosphate to form 1-acyl-sn-glycerol 3-phosphate (lysophosphatidic acid or LPA). The next three steps are localized to the endoplasmic reticulum membrane. The enzyme 1-acyl-sn-glycerol-3-phosphate acyltransferase converts LPA into phosphatidic acid (1,2-diacyl-sn-glycerol 3-phosphate) by esterifying an acyl-group to the sn-2 position of the glycerol backbone. Next, magnesium-dependent phosphatidate phosphatase catalyzes the conversion of phosphatidic acid into diacylglycerol. Last, the enzyme diacylglycerol O-acyltransferase synthesizes triacylglycerol from diacylglycerol and a fatty acyl-CoA.